CoA synthesis in Corynebacterium matruchotii ATCC 14266
Subsystem of AGORA2 Corynebacterium matruchotii ATCC 14266, a genome-scale metabolic model of Corynebacterium matruchotii ATCC 14266, version 2.01. It holds 9 reactions and 8 genes.

reaction | equation | compartment | EC | gene rule | PMID
ACPS1: acyl-carrier protein synthase | apoprotein + Coenzyme A → acyl carrier protein + proton + adenosine 3,5-bismonophosphate(4-) | cytosol | 2.7.8.7 | acpS | -
DPRr: 2 dehydropantoate 2 reductase | 2-Dehydropantoate + proton + Nicotinamide adenine dinucleotide phosphate - reduced ⇌ Nicotinamide adenine dinucleotide phosphate + (R)-Pantoate | cytosol | 1.1.1.169 | ilvC or HMPREF0299_RS11685 | -
PANTS: pantothenate synthase | beta-alanine + ATP + (R)-Pantoate → AMP + proton + (R)-Pantothenate + Diphosphate | cytosol | 6.3.2.1 | HMPREF0299_RS04440 | -
PNTK: Pantothenate Kinase | ATP + (R)-Pantothenate → D-4-Phosphopantothenate + ADP + proton | cytosol | 2.7.1.33 | coaA | -
PPNCL3: Phosphopantothenate-Cysteine Ligase | D-4-Phosphopantothenate + ATP + L-cysteine → N-((R)-4-Phosphopantothenoyl)-L-cysteine + AMP + proton + Diphosphate | cytosol | 6.3.2.-, 6.3.2.5 | coaBC | -
PPCDC: Phosphopantothenoylcysteine Decarboxylase | N-((R)-4-Phosphopantothenoyl)-L-cysteine + proton → Carbon dioxide + Pantetheine 4-phosphate | cytosol | 4.1.1.36 | coaBC and coaBC | -
PTPAT: Phosphopantetheine Adenylyltransferase (Ec 2.7.7.3) | ATP + proton + Pantetheine 4-phosphate → Dephospho-CoA + Diphosphate | cytosol | - | coaD | -
DPCOAK: Dephospho Coenzyme A Kinase | ATP + Dephospho-CoA → ADP + Coenzyme A + proton | cytosol | 2.7.1.24 | coaE | -
r0671: (R)-4-Phosphopantothenate:L-Cysteine Ligase Ec:6.3.2.5 | D-4-Phosphopantothenate + CTP + L-cysteine → N-((R)-4-Phosphopantothenoyl)-L-cysteine + CMP + proton + Diphosphate | cytosol | 6.3.2.5 | coaBC | -

Genes: acpS, coaE, ilvC, HMPREF0299_RS11685, HMPREF0299_RS04440, coaA, coaBC, coaD